One subsystem of Path2Models BMID000000141538, a genome-scale metabolic model of Marinobacter aquaeolei (strain ATCC 700491 / DSM 11845 / VT8): 27 reactions and 51 genes.
The model assigns no subsystems; reactions are grouped by the KEGG pathway of their KEGG reaction, so a group may be only a fragment of its pathway. Arrows are two-way because the pipeline did not curate directions.

reaction | equation | compartment | EC | gene rule | PMID
10-Formyltetrahydrofolate:L-methionyl-tRNA N-formyltransferase | (6S)-5,6,7,8-tetrahydrofolate + N-formylmethionyl-tRNA(fMet) ⇌ 10-formyltetrahydrofolate(2-) + Met-tRNA(Met) | intracellular | 2.1.2.9 | Maqu_0042 | -
L-Methionine:tRNAMet ligase (AMP-forming) | H(+) + diphosphate(3-) + AMP + Met-tRNA(Met) ⇌ ATP + L-methionine zwitterion + tRNA(Met) | intracellular | 6.1.1.10 | Maqu_0939 or MetaCyc_GHYZ_958_MONOMER | -
L-Cysteine:tRNA(Cys) ligase (AMP-forming) | H(+) + ATP + L-cysteine zwitterion + tRNA(Cys) ⇌ diphosphate(3-) + AMP + L-cysteinyl-tRNA(Cys) | intracellular | 6.1.1.16 | Maqu_1844 or MetaCyc_GHYZ_1884_MONOMER | -
L-glutamate:tRNA(Glu) ligase (AMP-forming) | ATP + L-glutamate + tRNA(Glu) ⇌ diphosphate(3-) + AMP + L-glutamyl-tRNA(Glu) | intracellular | 6.1.1.17, 6.1.1.24 | Maqu_1891 or MetaCyc_GHYZ_3597_MONOMER or MetaCyc_GHYZ_677_MONOMER or MetaCyc_GHYZ_1933_MONOMER | -
Glu-tRNA(Gln):L-glutamine amido-ligase(ADP-forming) | H2O + ATP + L-glutamine zwitterion + L-glutamyl-tRNA(Glu) ⇌ 2 H(+) + ADP + L-glutamate + Gln-tRNA(Gln) + phosphate | intracellular | 6.3.5.7 | Maqu_2729 or Maqu_2730 or Maqu_2731 or MetaCyc_GHYZ_2788_MONOMER or MetaCyc_GHYZ_2790_MONOMER | -
L-Glutamine:tRNA(Gln) ligase (AMP-forming) | H(+) + diphosphate(3-) + AMP + Gln-tRNA(Gln) ⇌ ATP + L-glutamine zwitterion + tRNA(Gln) | intracellular | 6.1.1.18 | Maqu_1845 or MetaCyc_GHYZ_1885_MONOMER | -
Asp-tRNA(Asn):L-glutamine amido-ligase (ADP-forming) | H2O + ATP + L-glutamine zwitterion + L-aspartyl-tRNA(Asn) ⇌ 2 H(+) + ADP + L-glutamate + Asn-tRNA(Asn) + phosphate | intracellular | 6.3.5.6 | Maqu_2729 or Maqu_2730 or Maqu_2731 or MetaCyc_GHYZ_2788_MONOMER | -
L-Asparagine:tRNA(Asn) ligase (AMP-forming) | H(+) + diphosphate(3-) + AMP + Asn-tRNA(Asn) ⇌ L-asparagine zwitterion + ATP + tRNA(Asn) | intracellular | 6.1.1.22 | - | -
L-Aspartate:tRNAAsp ligase (AMP-forming) | ATP + L-aspartate(1-) + tRNA(Asn) ⇌ diphosphate(3-) + AMP + L-aspartyl-tRNA(Asn) | intracellular | 6.1.1.-, 6.1.1.23 | - | -
L-Aspartate:tRNA(Asp) ligase (AMP-forming) | ATP + L-aspartate(1-) + tRNA(Asp) ⇌ diphosphate(3-) + AMP + L-aspartyl-tRNA(Asn) | intracellular | 6.1.1.12, 6.1.1.23 | Maqu_1707 or MetaCyc_GHYZ_1743_MONOMER | -
L-Isoleucine:tRNA(Ile) ligase (AMP-forming) | H(+) + diphosphate(3-) + AMP + L-isoleucyl-tRNA(Ile) ⇌ L-isoleucine zwitterion + ATP + tRNA(Ile) | intracellular | 6.1.1.5 | Maqu_0862 or MetaCyc_GHYZ_876_MONOMER | -
L-Histidine:tRNA(His) ligase (AMP-forming) | H(+) + diphosphate(3-) + AMP + L-histidyl-tRNA(His) ⇌ L-histidine zwitterion + ATP + tRNA(His) | intracellular | 6.1.1.21 | Maqu_1128 or MetaCyc_GHYZ_1153_MONOMER | -
L-Phenylalanine:tRNA(Ala) ligase (AMP-forming) | H(+) + diphosphate(3-) + AMP + L-phenylalanyl-tRNA(Phe) ⇌ ATP + tRNA(Phe) + L-phenylalanine | intracellular | 6.1.1.20 | Maqu_2056 or Maqu_2057 or MetaCyc_GHYZ_2103_MONOMER or MetaCyc_GHYZ_2104_MONOMER | -
L-Arginine:tRNA(Arg) ligase (AMP-forming) | 2 H(+) + diphosphate(3-) + AMP + Arg-tRNA(Arg) ⇌ ATP + L-argininium(1+) + tRNA(Arg) | intracellular | 6.1.1.19 | Maqu_0820 or MetaCyc_GHYZ_834_MONOMER | -
glycine:tRNA(Gly) ligase (AMP-forming) | H(+) + diphosphate(3-) + AMP + glycyl-tRNA(Gly) ⇌ glycine + ATP + tRNA(Gly) | intracellular | 6.1.1.14 | Maqu_0038 or Maqu_0039 or MetaCyc_GHYZ_39_MONOMER or MetaCyc_GHYZ_40_MONOMER | -
L-Serine:tRNA(Ser) ligase (AMP-forming) | H(+) + diphosphate(3-) + AMP + L-seryl-tRNA(Ser) ⇌ ATP + L-serine + tRNA(Ser) | intracellular | 6.1.1.11 | Maqu_1547 or MetaCyc_GHYZ_1579_MONOMER | -
L-serine:tRNASec ligase (AMP-forming) | H(+) + ATP + L-serine + tRNA(Sec) ⇌ diphosphate(3-) + AMP + L-seryl-tRNA(Sec) | intracellular | 6.1.1.11 | Maqu_1547 or MetaCyc_GHYZ_1579_MONOMER | -
L-Valine:tRNAVal ligase (AMP-forming) | H(+) + diphosphate(3-) + AMP + L-valyl-tRNA(Val) ⇌ L-valine zwitterion + ATP + tRNA(Val) | intracellular | 6.1.1.9 | Maqu_0959 or MetaCyc_GHYZ_978_MONOMER | -
L-Alanine:tRNA(Ala) ligase (AMP-forming) | H(+) + diphosphate(3-) + AMP + Ala-tRNA(Ala) ⇌ ATP + L-alanine zwitterion + tRNA(Ala) | intracellular | 6.1.1.7 | Maqu_0965 or MetaCyc_GHYZ_984_MONOMER | -
L-Lysine:tRNALys ligase (AMP-forming) | H(+) + ATP + L-lysinium(1+) + MNXM95609 ⇌ diphosphate(3-) + AMP + L-lysyl-tRNA(Lys) | intracellular | 6.1.1.6 | Maqu_2270 or Maqu_2781 or MetaCyc_GHYZ_2318_MONOMER | -
L-Leucine:tRNA(Leu) ligase (AMP-forming) | H(+) + diphosphate(3-) + AMP + Leu-tRNA(Leu) ⇌ L-leucine zwitterion + ATP + tRNA(Leu) | intracellular | 6.1.1.4 | Maqu_2744 or MetaCyc_GHYZ_2803_MONOMER | -
L-Threonine:tRNA(Thr) ligase (AMP-forming) | H(+) + diphosphate(3-) + AMP + L-threonyl-tRNA(Thr) ⇌ L-threonine zwitterion + ATP + tRNA(Thr) | intracellular | 6.1.1.3 | Maqu_2061 or MetaCyc_GHYZ_2108_MONOMER | -
L-Tryptophan -tRNA(Trp) ligase (AMP-forming) | H(+) + diphosphate(3-) + AMP + L-tryptophyl-tRNA(Trp) ⇌ ATP + tRNA(Trp) + L-tryptophan zwitterion | intracellular | 6.1.1.2 | Maqu_1159 or MetaCyc_GHYZ_1186_MONOMER | -
L-Tyrosine:tRNA(Tyr) ligase (AMP-forming) | H(+) + diphosphate(3-) + AMP + L-tyrosyl-tRNA(Tyr) ⇌ ATP + L-tyrosine zwitterion + tRNA(Tyr) | intracellular | 6.1.1.1 | Maqu_0697 or MetaCyc_GHYZ_701_MONOMER | -
L-proline:tRNA(Pro) ligase (AMP-forming) | H(+) + diphosphate(3-) + AMP + L-prolyl-tRNA(Pro) ⇌ L-proline + ATP + tRNA(Pro) | intracellular | 6.1.1.15 | Maqu_1735 or MetaCyc_GHYZ_1771_MONOMER | -
L-Glutamate:tRNA(Gln) ligase (AMP-forming) | H(+) + ATP + tRNA(Gln) + L-glutamate ⇌ diphosphate(3-) + AMP + L-glutamyl-tRNA(Glu) | intracellular | 6.1.1.24 | MetaCyc_GHYZ_1933_MONOMER | -
selenophosphate:L-seryl-tRNASec selenium transferase | H(+) + phosphate + L-selenocysteinyl-tRNA(Sec) ⇌ selenophosphate + L-seryl-tRNA(Sec) | intracellular | 2.9.1.1 | - | -

Subsystem: Aminoacyl-tRNA biosynthesis